A KEGG organism pathway
Organism: Mus musculus (house mouse) (Eukaryotes > Animals > Mammals > Rodents) (part 13 of 15)

Further reactions:
  ADP-ribose <=> D-Ribose 5-phosphate. ADP-ribose + H2O <=> AMP + D-Ribose 5-phosphate (R01054, EC 3.6.1.13, 3.6.1.53). Catalysed by manganese-dependent ADP-ribose/CDP-alcohol diphosphatase: Adprm (66358); ADP-ribose diphosphatase / 8-oxo-dGDP phosphatase / ADP-D-ribose pyrophosphorylase: Nudt5 (53893); ADP-ribose diphosphatase: Nudt9 (74167).
  Histamine <=> L-Histidine. L-Histidine <=> Histamine + CO2 (R01167, EC 4.1.1.22). Catalysed by histidine decarboxylase: Hdc (15186).
  P1,P4-Bis(5'-guanosyl) tetraphosphate <=> GTP. P1,P4-Bis(5'-guanosyl) tetraphosphate + H2O <=> GTP + GMP (R01232, EC 3.6.1.17). Catalysed by bis(5'-nucleosidyl)-tetraphosphatase: Nudt2.
  2-Oxosuccinamate <=> Oxaloacetate. 2-Oxosuccinamate + H2O <=> Oxaloacetate + Ammonia (R00348, EC 3.5.1.3). Catalysed by omega-amidase: Nit2.
  Acyl-[acyl-carrier protein] <=> trans-2,3-Dehydroacyl-[acyl-carrier protein]. Acyl-[acyl-carrier protein] + NADP+ <=> trans-2,3-Dehydroacyl-[acyl-carrier protein] + NADPH + H+ (R01404, EC 1.3.1.-). Catalysed by fatty acid synthase, animal type: Fasn; mitochondrial enoyl-[acyl-carrier protein] reductase / trans-2-enoyl-CoA reductase: Mecr.
  D-Xylose <=> D-Xylonolactone. D-Xylose + NADP+ <=> D-Xylonolactone + NADPH + H+ (R01430, EC 1.1.1.179). Catalysed by dihydrodiol dehydrogenase / D-xylose 1-dehydrogenase (NADP): Dhdh (71755).
  D-Xylose <=> Xylitol. Xylitol + NADP+ <=> D-Xylose + NADPH + H+ (R01431, EC 1.1.1.21). Catalysed by aldehyde reductase: Akr1b1, Akr1b7, Akr1b8, Akr1b10.
  Cob(I)alamin <=> Cobamide coenzyme. ATP + Cob(I)alamin <=> Triphosphate + Cobamide coenzyme (R01492, EC 2.5.1.17). Catalysed by cob(I)alamin adenosyltransferase: Mmab.
  Deoxycytidine <=> dCMP. dCMP + H2O <=> Deoxycytidine + Orthophosphate (R01664, EC 3.1.3.5, 3.1.3.89). Catalysed by 5'-nucleotidase: Nt5m, Nt5c1a, Nt5c, Nt5el, Nt5c1b, Nt5c2; 5'-deoxynucleotidase: Hddc2; 5'-nucleotidase: Nt5e.
  Deoxycytidine <=> dCMP. ATP + Deoxycytidine <=> ADP + dCMP (R01666, EC 2.7.1.74). Catalysed by deoxycitidine/deoxyadenosine/deoxyguanosine kinase: Dck.
  Butanoic acid <=> Butanoyl-CoA. ATP + Butanoic acid + CoA <=> AMP + Diphosphate + Butanoyl-CoA (R01176, EC 6.2.1.2). Catalysed by medium-chain acyl-CoA synthetase: Acsm3 (20216), Acsm2 (233799), Acsm4 (233801), Acsm5 (272428); medium-chain acyl-CoA ligase / lipoate-activating enzyme: Acsm1 (117147).
  Pyridoxal <=> 4-Pyridoxate. Pyridoxal + Oxygen + H2O <=> 4-Pyridoxate + Hydrogen peroxide (R01709, EC 1.2.3.1). Catalysed by aldehyde oxidase: Aox1, Aox2, Aox3, Aox4.
  Pyridoxal <=> Pyridoxamine. Pyridoxamine + H2O + Oxygen <=> Pyridoxal + Ammonia + Hydrogen peroxide (R01710, EC 1.4.3.5). Catalysed by pyridoxamine 5'-phosphate oxidase: Pnpo.
  Pyridoxal <=> Pyridoxine. Pyridoxine + Oxygen <=> Pyridoxal + Hydrogen peroxide (R01711, EC 1.4.3.5). Catalysed by pyridoxamine 5'-phosphate oxidase: Pnpo.
  (R)-S-Lactoylglutathione <=> (R)-Lactate. (R)-S-Lactoylglutathione + H2O <=> Glutathione + (R)-Lactate (R01736, EC 3.1.2.6). Catalysed by hydroxyacylglutathione hydrolase: Hagh (14651).
  D-Sorbitol <=> alpha-D-Glucose. D-Sorbitol + NADP+ <=> alpha-D-Glucose + NADPH + H+ (R01787, EC 1.1.1.21). Catalysed by aldehyde reductase: Akr1b1, Akr1b7, Akr1b8, Akr1b10.
  Sedoheptulose <=> Sedoheptulose 7-phosphate. ATP + Sedoheptulose <=> ADP + Sedoheptulose 7-phosphate (R01844, EC 2.7.1.14). Catalysed by sedoheptulokinase: Shpk (74637).
  D-Glucosamine <=> D-Glucosamine 6-phosphate. ATP + D-Glucosamine <=> ADP + D-Glucosamine 6-phosphate (R01961, EC 2.7.1.1). Catalysed by hexokinase: Hk1, Hk2, Hk3, Hkdc1.
  Histamine <=> Imidazole-4-acetaldehyde. Histamine + Oxygen + H2O <=> Imidazole-4-acetaldehyde + Ammonia + Hydrogen peroxide (R02150, EC 1.4.3.22). Catalysed by diamine oxidase: Aoc1l1, Aoc1l3, Aoc1l2, Aoc1.
  Imidazole-4-acetaldehyde <=> Imidazole-4-acetate. Imidazole-4-acetaldehyde + NAD+ + H2O <=> Imidazole-4-acetate + NADH + H+ (R04065, EC 1.2.1.3). Catalysed by aldehyde dehydrogenase (NAD+): Aldh2, Aldh3a2, Aldh1b1; aldehyde dehydrogenase family 9 member A1: Aldh9a1; aldehyde dehydrogenase family 7 member A1: Aldh7a1.
  Histamine <=> N-Methylhistamine. S-Adenosyl-L-methionine + Histamine <=> S-Adenosyl-L-homocysteine + N-Methylhistamine (R02155, EC 2.1.1.8). Catalysed by histamine N-methyltransferase: Hnmt (140483).
  N-Methylhistamine <=> Methylimidazole acetaldehyde. N-Methylhistamine + H2O + Oxygen <=> Methylimidazole acetaldehyde + Ammonia + Hydrogen peroxide (R04674, EC 1.4.3.22, 1.4.3.4). Catalysed by monoamine oxidase: Maob, Maoa; diamine oxidase: Aoc1l1, Aoc1l3, Aoc1l2, Aoc1.
  Methylimidazole acetaldehyde <=> Methylimidazoleacetic acid. Methylimidazole acetaldehyde + NAD+ + H2O <=> Methylimidazoleacetic acid + NADH + H+ (R04996, EC 1.2.1.5). Catalysed by aldehyde dehydrogenase (NAD(P)+): Aldh3a1, Aldh3b2, Aldh3b1, Aldh3b3.
  5alpha-Pregnane-3,20-dione <=> Progesterone. 5alpha-Pregnane-3,20-dione + NADP+ <=> Progesterone + NADPH + H+ (R02208, EC 1.3.1.22). Catalysed by 3-oxo-5-alpha-steroid 4-dehydrogenase 1: Srd5a1; 3-oxo-5-alpha-steroid 4-dehydrogenase 2: Srd5a2; 3-oxo-5-alpha-steroid 4-dehydrogenase 3 / polyprenol reductase: Srd5a3.
  Prostaglandin H2 <=> Prostaglandin G2. Prostaglandin H2 + Acceptor + H2O <=> Prostaglandin G2 + Reduced acceptor (R00073, EC 1.14.99.1). Catalysed by prostaglandin-endoperoxide synthase 1: Ptgs1 (19224); prostaglandin-endoperoxide synthase 2: Ptgs2 (19225).
  Prostaglandin G2 <=> Arachidonate. Arachidonate + 2 Oxygen <=> Prostaglandin G2 (R01590, EC 1.14.99.1). Catalysed by prostaglandin-endoperoxide synthase 1: Ptgs1; prostaglandin-endoperoxide synthase 2: Ptgs2.
  Arachidonate <=> Phosphatidylcholine. Phosphatidylcholine + H2O <=> 1-Acyl-sn-glycero-3-phosphocholine + Arachidonate (R01317, EC 3.1.1.4). Catalysed by secretory phospholipase A2: Pla2g1b, Pla2g2a, Pla2g2c, Pla2g2d, Pla2g5, Pla2g3, Pla2g10, Pla2g2e, Pla2g2f, Pla2g12a, Pla2g12b; phospholipase B1, membrane-associated: Plb1; cytosolic phospholipase A2: Pla2g4a, Pla2g4b, Pla2g4c, Pla2g4f, Pla2g4e, Pla2g4d; calcium-independent phospholipase A2: Pla2g6; HRAS-like suppressor 3: Plaat3.
  Arachidonate <=> 12(S)-HPETE. Arachidonate + Oxygen <=> 12(S)-HPETE (R01596, EC 1.13.11.31). Catalysed by arachidonate 12-lipoxygenase: Alox12 (11684), Alox12e (11685).
  12(S)-HPETE <=> Hepoxilin A3 (R07039, EC 5.4.4.7). Catalysed by hydroperoxy icosatetraenoate dehydratase/isomerase: Aloxe3 (23801).
  12(S)-HPETE <=> Hepoxilin B3 (R07040, EC 5.4.4.7). Catalysed by hydroperoxy icosatetraenoate dehydratase/isomerase: Aloxe3.
  Arachidonate <=> 12(R)-HPETE. Arachidonate + Oxygen <=> 12(R)-HPETE (R07038, EC 1.13.11.-). Catalysed by arachidonate 12-lipoxygenase (R-type): Alox12b (11686).
  Arachidonate <=> 14,15-EET. Arachidonate + Oxygen + NADPH + H+ <=> 14,15-EET + NADP+ + H2O (R07048, EC 1.14.14.1). Catalysed by cytochrome P450 family 2 subfamily B: Cyp2b10, Cyp2b13, Cyp2b19, Cyp2b9, Cyp2b23; cytochrome P450 family 2 subfamily C: Cyp2c69, Cyp2c50, Cyp2c29, Cyp2c37, Cyp2c38, Cyp2c39, Cyp2c40, Cyp2c70, Cyp2c23, Cyp2c54, Cyp2c68, Cyp2c67, Cyp2c66, Cyp2c55, Cyp2c65; cytochrome P450 family 2 subfamily J: Cyp2j11 (100066), Cyp2j5 (13109), Cyp2j6 (13110), Cyp2j13 (230459), Cyp2j12 (242546), Cyp2j7 (546837), Cyp2j8 (665095), Cyp2j9 (74519).
  14,15-EET <=> 14,15-DHET. 14,15-EET + H2O <=> 14,15-DHET (R07108, EC 3.3.2.10). Catalysed by soluble epoxide hydrolase / lipid-phosphate phosphatase: Ephx2.
  Arachidonate <=> 11,12-EET. Arachidonate + Oxygen + NADPH + H+ <=> 11,12-EET + NADP+ + H2O (R07050, EC 1.14.14.1). Catalysed by cytochrome P450 family 2 subfamily B: Cyp2b10, Cyp2b13, Cyp2b19, Cyp2b9, Cyp2b23; cytochrome P450 family 2 subfamily C: Cyp2c69, Cyp2c50, Cyp2c29, Cyp2c37, Cyp2c38, Cyp2c39, Cyp2c40, Cyp2c70, Cyp2c23, Cyp2c54, Cyp2c68, Cyp2c67, Cyp2c66, Cyp2c55, Cyp2c65; cytochrome P450 family 2 subfamily J: Cyp2j11, Cyp2j5, Cyp2j6, Cyp2j13, Cyp2j12, Cyp2j7, Cyp2j8, Cyp2j9; long-chain fatty acid omega-monooxygenase: Cyp4a32 (100040843), Cyp4a10 (13117), Cyp4a12b (13118), Cyp4a14 (13119), Cyp4a29 (230639), Cyp4a12a (277753), Cyp4a30b (435802), Cyp4a31 (666168).
  11,12-EET <=> 11,12-DHET. 11,12-EET + H2O <=> 11,12-DHET (R07109, EC 3.3.2.10). Catalysed by soluble epoxide hydrolase / lipid-phosphate phosphatase: Ephx2.
  Arachidonate <=> 8,9-EET. Arachidonate + Oxygen + NADPH + H+ <=> 8,9-EET + NADP+ + H2O (R07051, EC 1.14.14.1). Catalysed by cytochrome P450 family 2 subfamily B: Cyp2b10, Cyp2b13, Cyp2b19, Cyp2b9, Cyp2b23; cytochrome P450 family 2 subfamily C: Cyp2c69, Cyp2c50, Cyp2c29, Cyp2c37, Cyp2c38, Cyp2c39, Cyp2c40, Cyp2c70, Cyp2c23, Cyp2c54, Cyp2c68, Cyp2c67, Cyp2c66, Cyp2c55, Cyp2c65; cytochrome P450 family 2 subfamily J: Cyp2j11, Cyp2j5, Cyp2j6, Cyp2j13, Cyp2j12, Cyp2j7, Cyp2j8, Cyp2j9.
  8,9-EET <=> 8,9-DHET. 8,9-EET + H2O <=> 8,9-DHET (R07110, EC 3.3.2.10). Catalysed by soluble epoxide hydrolase / lipid-phosphate phosphatase: Ephx2.
  Arachidonate <=> 5,6-EET. Arachidonate + Oxygen + NADPH + H+ <=> 5,6-EET + NADP+ + H2O (R07052, EC 1.14.14.1). Catalysed by cytochrome P450 family 2 subfamily B: Cyp2b10, Cyp2b13, Cyp2b19, Cyp2b9, Cyp2b23; cytochrome P450 family 2 subfamily C: Cyp2c69, Cyp2c50, Cyp2c29, Cyp2c37, Cyp2c38, Cyp2c39, Cyp2c40, Cyp2c70, Cyp2c23, Cyp2c54, Cyp2c68, Cyp2c67, Cyp2c66, Cyp2c55, Cyp2c65; cytochrome P450 family 2 subfamily J: Cyp2j11, Cyp2j5, Cyp2j6, Cyp2j13, Cyp2j12, Cyp2j7, Cyp2j8, Cyp2j9.
  5,6-EET <=> 5,6-DHET. 5,6-EET + H2O <=> 5,6-DHET (R07111, EC 3.3.2.10). Catalysed by soluble epoxide hydrolase / lipid-phosphate phosphatase: Ephx2.
  Arachidonate <=> 8(S)-HPETE. Arachidonate + Oxygen <=> 8(S)-HPETE (R07053, EC 1.13.11.-). Catalysed by arachidonate 15-lipoxygenase (second type) / 8-lipoxygenase (S-type): Alox8 (11688).
  Prostaglandin H2 <=> Prostaglandin I2 (R02267, EC 5.3.99.4). Catalysed by prostacyclin synthase: Ptgis (19223).
  Prostaglandin D2 <=> Prostaglandin H2. Prostaglandin H2 <=> Prostaglandin D2 (R02266, EC 5.3.99.2). Catalysed by prostaglandin-H2 D-isomerase: Ptgds (19215); prostaglandin-H2 D-isomerase / glutathione transferase: Hpgds.
  Thromboxane A2 <=> Prostaglandin H2. Prostaglandin H2 <=> Thromboxane A2 (R02268, EC 5.3.99.5). Catalysed by thromboxane-A synthase: Tbxas1 (21391).
  Nicotinamide-beta-riboside <=> Nicotinamide. Nicotinamide-beta-riboside + Orthophosphate <=> Nicotinamide + alpha-D-Ribose 1-phosphate (R02294, EC 2.4.2.1). Catalysed by purine-nucleoside phosphorylase: Pnp, Pnp2.
  Nicotinamide-beta-riboside <=> Nicotinamide D-ribonucleotide. Nicotinamide D-ribonucleotide + H2O <=> Nicotinamide-beta-riboside + Orthophosphate (R02323, EC 3.1.3.5). Catalysed by 5'-nucleotidase: Nt5m, Nt5c1a, Nt5c, Nt5el, Nt5c1b, Nt5c2; 5'-nucleotidase: Nt5e.
  Nicotinamide D-ribonucleotide <=> NAD+. NAD+ + H2O <=> AMP + Nicotinamide D-ribonucleotide (R00103, EC 3.6.1.22, 3.6.1.9). Catalysed by ectonucleotide pyrophosphatase/phosphodiesterase family member 1/3: Enpp1, Enpp3; NAD+ diphosphatase: Nudt13, Nudt12.
  Nicotinamide D-ribonucleotide <=> NAD+. ATP + Nicotinamide D-ribonucleotide <=> Diphosphate + NAD+ (R00137, EC 2.7.7.1, 2.7.7.18). Catalysed by nicotinamide mononucleotide adenylyltransferase: Nmnat2, Nmnat1, Nmnat3.
  Nicotinamide D-ribonucleotide <=> Nicotinamide. Nicotinamide D-ribonucleotide + Diphosphate <=> Nicotinamide + 5-Phospho-alpha-D-ribose 1-diphosphate (R01271, EC 2.4.2.12). Catalysed by nicotinamide phosphoribosyltransferase: Nampt (59027).
  Nicotinamide-beta-riboside <=> Nicotinamide D-ribonucleotide. ATP + Nicotinamide-beta-riboside <=> ADP + Nicotinamide D-ribonucleotide (R02324, EC 2.7.1.22). Catalysed by nicotinamide/nicotinate riboside kinase: Nmrk1, Nmrk2.
  Bilirubin <=> Bilirubin beta-diglucuronide. 2 UDP-glucuronate + Bilirubin <=> 2 UDP + Bilirubin beta-diglucuronide (R02389, EC 2.4.1.17). Catalysed by glucuronosyltransferase: Ugt2b38, Ugt2b34, Ugt2b37, Ugt1a2, Ugt2b5, Ugt2b36, Ugt2b35, Ugt1a10, Ugt1a7c, Ugt1a5, Ugt1a9, Ugt1a6b, Ugt1a1, Ugt2a2, Ugt1a8, Ugt2b1, Ugt2a3, Ugt2a1, Ugt1a6a.
  Bilirubin <=> Biliverdin. Bilirubin + NAD+ <=> Biliverdin + NADH + H+ (R02391, EC 1.3.1.24). Catalysed by biliverdin reductase: Blvra (109778); biliverdin reductase / flavin reductase: Blvrb (233016).
  Bilirubin <=> Biliverdin. Bilirubin + NADP+ <=> Biliverdin + NADPH + H+ (R02393, EC 1.3.1.24). Catalysed by biliverdin reductase: Blvra; biliverdin reductase / flavin reductase: Blvrb.
  Cysteamine <=> Hypotaurine. Cysteamine + Oxygen <=> Hypotaurine (R02467, EC 1.13.11.19). Catalysed by cysteamine dioxygenase: Ado (211488).
  Deoxycytidine <=> Deoxyuridine. Deoxycytidine + H2O <=> Deoxyuridine + Ammonia (R02485, EC 3.5.4.5). Catalysed by cytidine deaminase: Cda.
  Deoxyuridine <=> dUMP. ATP + Deoxyuridine <=> ADP + dUMP (R02099, EC 2.7.1.21). Catalysed by thymidine kinase: Tk1, Tk2.
  Deoxyuridine <=> dUMP. dUMP + H2O <=> Deoxyuridine + Orthophosphate (R02102, EC 3.1.3.5, 3.1.3.89). Catalysed by 5'-nucleotidase: Nt5m, Nt5c1a, Nt5c, Nt5el, Nt5c1b, Nt5c2; 5'-deoxynucleotidase: Hddc2; 5'-nucleotidase: Nt5e.
  Deoxyuridine <=> Uracil. Deoxyuridine + Orthophosphate <=> Uracil + 2-Deoxy-D-ribose 1-phosphate (R02484, EC 2.4.2.3, 2.4.2.4, 2.4.2.1). Catalysed by uridine phosphorylase: Upp1, Upp2; thymidine phosphorylase: Tymp; purine-nucleoside phosphorylase: Pnp, Pnp2.
  (R)-Lactaldehyde <=> Methylglyoxal. (R)-Lactaldehyde + NAD+ <=> Methylglyoxal + NADH + H+ (R02527, EC 1.1.1.79). Catalysed by glyoxylate/hydroxypyruvate reductase: Grhpr.
  (R)-S-Lactoylglutathione <=> Methylglyoxal. (R)-S-Lactoylglutathione <=> Glutathione + Methylglyoxal (R02530, EC 4.4.1.5). Catalysed by lactoylglutathione lyase: Glo1 (109801).
  Prostaglandin F2alpha <=> Prostaglandin E2. Prostaglandin F2alpha + NADP+ <=> Prostaglandin E2 + NADPH + H+ (R02581, EC 1.1.1.184, 1.1.1.189). Catalysed by carbonyl reductase 1: Cbr1; carbonyl reductase 2: Cbr2 (12409); carbonyl reductase 3: Cbr3 (109857).
  Prostaglandin E2 <=> Prostaglandin H2. Prostaglandin H2 <=> Prostaglandin E2 (R02265, EC 5.3.99.3). Catalysed by microsomal prostaglandin-E synthase 2: Ptges2 (96979); microsomal prostaglandin-E synthase 1: Ptges (64292); cytosolic prostaglandin-E synthase: Ptges3-ps (100043508), Ptges3 (56351).
  N-Trimethyl-2-aminoethylphosphonate <=> CMP-N-trimethyl-2-aminoethylphosphonate. CTP + N-Trimethyl-2-aminoethylphosphonate <=> Diphosphate + CMP-N-trimethyl-2-aminoethylphosphonate (R02590, EC 2.7.7.15). Catalysed by choline-phosphate cytidylyltransferase: Pcyt1a, Pcyt1b.
  CMP-N-trimethyl-2-aminoethylphosphonate <=> Diacylglyceryl-N-trimethyl-2-aminoethylphosphonate. CMP-N-trimethyl-2-aminoethylphosphonate + 1,2-Diacyl-sn-glycerol <=> CMP + Diacylglyceryl-N-trimethyl-2-aminoethylphosphonate (R04922, EC 2.7.8.2). Catalysed by diacylglycerol cholinephosphotransferase: Chpt1; choline/ethanolamine phosphotransferase: Cept1.
  beta-D-Fructose 2,6-bisphosphate <=> beta-D-Fructose 6-phosphate. beta-D-Fructose 2,6-bisphosphate + H2O <=> beta-D-Fructose 6-phosphate + Orthophosphate (R02731, EC 3.1.3.46). Catalysed by 6-phosphofructo-2-kinase / fructose-2,6-biphosphatase 3: Pfkfb3 (170768); fructose-2,6-bisphosphatase: Tigar (319801).
  beta-D-Fructose 6-phosphate <=> alpha-D-Glucose 6-phosphate. alpha-D-Glucose 6-phosphate <=> beta-D-Fructose 6-phosphate (R02740, EC 5.3.1.9). Catalysed by glucose-6-phosphate isomerase: Gpi1.
  2-Deoxy-D-ribose 1-phosphate <=> 2-Deoxy-D-ribose 5-phosphate (R02749, EC 5.4.2.7). Catalysed by phosphoglucomutase / phosphopentomutase: Pgm2.
  2-Deoxy-D-ribose 5-phosphate <=> D-Glyceraldehyde 3-phosphate. 2-Deoxy-D-ribose 5-phosphate <=> D-Glyceraldehyde 3-phosphate + Acetaldehyde (R01066, EC 4.1.2.4). Catalysed by deoxyribose-phosphate aldolase: Dera (232449).
  2-Deoxy-D-ribose 5-phosphate <=> Deoxyribose. 2-Deoxy-D-ribose 5-phosphate + ADP <=> Deoxyribose + ATP (R02750, EC 2.7.1.15). Catalysed by ribokinase: Rbks.
  3-Oxoacyl-[acyl-carrier protein] <=> (3R)-3-Hydroxyacyl-[acyl-carrier protein]. (3R)-3-Hydroxyacyl-[acyl-carrier protein] + NADP+ <=> 3-Oxoacyl-[acyl-carrier protein] + NADPH + H+ (R02767, EC 1.1.1.-). Catalysed by carbonyl reductase 4 / 3-oxoacyl-[acyl-carrier protein] reductase beta subunit: Cbr4.
  (3R)-3-Hydroxyacyl-[acyl-carrier protein] <=> trans-2,3-Dehydroacyl-[acyl-carrier protein]. (3R)-3-Hydroxyacyl-[acyl-carrier protein] <=> trans-2,3-Dehydroacyl-[acyl-carrier protein] + H2O (R10208, EC 4.2.1.-). Catalysed by 3-hydroxyacyl-thioester dehydratase, animal type: Htd2.
  P1,P4-Bis(5'-xanthosyl) tetraphosphate <=> XTP. P1,P4-Bis(5'-xanthosyl) tetraphosphate + H2O <=> XTP + Xanthosine 5'-phosphate (R02805, EC 3.6.1.17). Catalysed by bis(5'-nucleosidyl)-tetraphosphatase: Nudt2.
  XTP <=> Xanthosine 5'-phosphate. XTP + H2O <=> Xanthosine 5'-phosphate + Diphosphate (R02720, EC 3.6.1.66). Catalysed by XTP/dITP diphosphohydrolase: Itpa.
  21-Deoxycortisol <=> Cortisol. 21-Deoxycortisol + [Reduced NADPH---hemoprotein reductase] + Oxygen <=> Cortisol + [Oxidized NADPH---hemoprotein reductase] + H2O (R02838, EC 1.14.14.16). Catalysed by steroid 21-monooxygenase: Cyp21a1.
  5-Hydroxyindoleacetaldehyde <=> Serotonin. Serotonin + H2O + Oxygen <=> 5-Hydroxyindoleacetaldehyde + Ammonia + Hydrogen peroxide (R02908, EC 1.4.3.4). Catalysed by monoamine oxidase: Maob, Maoa.
  Pantetheine <=> Pantetheine 4'-phosphate. ATP + Pantetheine <=> ADP + Pantetheine 4'-phosphate (R02971, EC 2.7.1.33). Catalysed by type II pantothenate kinase: Pank3, Pank2, Pank1.
  Pantetheine <=> Pantothenate. Pantetheine + H2O <=> Pantothenate + Cysteamine (R02973, EC 3.5.1.92). Catalysed by pantetheine hydrolase: Vnn1 (22361), Vnn3 (26464).
  Leukotriene B4 <=> Leukotriene A4. Leukotriene A4 + H2O <=> Leukotriene B4 (R03057, EC 3.3.2.6). Catalysed by leukotriene-A4 hydrolase: Lta4h (16993).
  Leukotriene A4 <=> 5(S)-HPETE. 5(S)-HPETE <=> Leukotriene A4 + H2O (R03058, EC 1.13.11.34). Catalysed by arachidonate 5-lipoxygenase: Alox5 (11689).
  5(S)-HPETE <=> Arachidonate. Arachidonate + Oxygen <=> 5(S)-HPETE (R01595, EC 1.13.11.34). Catalysed by arachidonate 5-lipoxygenase: Alox5.
  5(S)-HPETE <=> 5(S)-HETE. 2 Glutathione + 5(S)-HPETE <=> Glutathione disulfide + 5(S)-HETE + H2O (R07034, EC 1.11.1.12). Catalysed by phospholipid-hydroperoxide glutathione peroxidase: Gpx4.
  Leukotriene C4 <=> Leukotriene A4. Leukotriene A4 + Glutathione <=> Leukotriene C4 (R03059, EC 4.4.1.20). Catalysed by leukotriene-C4 synthase: Ltc4s (17001).
  3-Mercaptolactate <=> Mercaptopyruvate. 3-Mercaptolactate + NAD+ <=> Mercaptopyruvate + NADH + H+ (R03104, EC 1.1.1.27). Catalysed by L-lactate dehydrogenase: Ldhal6b, Ldha, Ldhb, Ldhc.
  N-Formyl-L-aspartate <=> L-Aspartate. N-Formyl-L-aspartate + H2O <=> Formate + L-Aspartate (R00526, EC 3.5.1.15). Catalysed by aspartoacylase: Aspa.
  4-Trimethylammoniobutanal <=> 4-Trimethylammoniobutanoate. 4-Trimethylammoniobutanal + NAD+ + H2O <=> 4-Trimethylammoniobutanoate + NADH + H+ (R03283, EC 1.2.1.3, 1.2.1.47). Catalysed by aldehyde dehydrogenase (NAD+): Aldh2, Aldh3a2, Aldh1b1; aldehyde dehydrogenase family 9 member A1: Aldh9a1; aldehyde dehydrogenase family 7 member A1: Aldh7a1.
  4-Trimethylammoniobutanoate <=> Carnitine. 4-Trimethylammoniobutanoate + 2-Oxoglutarate + Oxygen <=> Carnitine + Succinate + CO2 (R02397, EC 1.14.11.1). Catalysed by gamma-butyrobetaine dioxygenase: Bbox1 (170442).
  D-myo-Inositol 1,3-bisphosphate <=> Inositol 1-phosphate. D-myo-Inositol 1,3-bisphosphate + H2O <=> Inositol 1-phosphate + Orthophosphate (R03330, EC 3.1.3.64). Catalysed by myotubularin: Mtm1.
  Protein lysine <=> Procollagen 5-hydroxy-L-lysine. Protein lysine + 2-Oxoglutarate + Oxygen <=> Procollagen 5-hydroxy-L-lysine + Succinate + CO2 (R03376, EC 1.14.11.4). Catalysed by procollagen-lysine,2-oxoglutarate 5-dioxygenase 1: Plod1 (18822); procollagen-lysine,2-oxoglutarate 5-dioxygenase 2: Plod2 (26432); lysyl hydroxylase/galactosyltransferase/glucosyltransferase: Plod3 (26433).
  Procollagen 5-hydroxy-L-lysine <=> 5-(D-Galactosyloxy)-L-lysine-procollagen. UDP-alpha-D-galactose + Procollagen 5-hydroxy-L-lysine <=> UDP + 5-(D-Galactosyloxy)-L-lysine-procollagen (R03380, EC 2.4.1.50). Catalysed by collagen beta-1,O-galactosyltransferase: Colgalt1 (234407), Colgalt2 (269132); lysyl hydroxylase/galactosyltransferase/glucosyltransferase: Plod3.
  L-Hydroxylysine <=> 5-Phosphooxy-L-lysine. GTP + L-Hydroxylysine <=> GDP + 5-Phosphooxy-L-lysine (R03378, EC 2.7.1.81). Catalysed by hydroxylysine kinase: Hykk (235386).
  5-Phosphooxy-L-lysine <=> L-2-Aminoadipate 6-semialdehyde. 5-Phosphooxy-L-lysine + H2O <=> L-2-Aminoadipate 6-semialdehyde + Ammonia + Orthophosphate (R10270, EC 4.2.3.134). Catalysed by 5-phosphonooxy-L-lysine phospho-lyase: Phykpl (72947).
  1-(1-Alkenyl)-sn-glycero-3-phosphoethanolamine <=> sn-Glycero-3-phosphoethanolamine. 1-(1-Alkenyl)-sn-glycero-3-phosphoethanolamine + H2O <=> Aldehyde + sn-Glycero-3-phosphoethanolamine (R03415, EC 3.3.2.2). Catalysed by alkenylglycerophosphocholine hydrolase: Tmem86a (67893), Tmem86b (68255).
  N6,N6,N6-Trimethyl-L-lysine <=> (3S)-3-Hydroxy-N6,N6,N6-trimethyl-L-lysine. N6,N6,N6-Trimethyl-L-lysine + 2-Oxoglutarate + Oxygen <=> (3S)-3-Hydroxy-N6,N6,N6-trimethyl-L-lysine + Succinate + CO2 (R03451, EC 1.14.11.8). Catalysed by trimethyllysine dioxygenase: Tmlhe (192289).
  1D-myo-Inositol 3,4,5,6-tetrakisphosphate <=> 1D-myo-Inositol 1,3,4,5,6-pentakisphosphate. ATP + 1D-myo-Inositol 3,4,5,6-tetrakisphosphate <=> ADP + 1D-myo-Inositol 1,3,4,5,6-pentakisphosphate (R03479, EC 2.7.1.134). Catalysed by inositol-1,3,4-trisphosphate 5/6-kinase / inositol-tetrakisphosphate 1-kinase: Itpk1.
  Phylloquinone <=> Vitamin K1 epoxide. Phylloquinone + Oxidized dithiothreitol + H2O <=> Vitamin K1 epoxide + Dithiothreitol (R03511, EC 1.17.4.4). Catalysed by vitamin-K-epoxide reductase (warfarin-sensitive): Vkorc1 (27973), Vkorc1l1 (69568).
  Vitamin K1 epoxide <=> Phylloquinol. Gla protein + Vitamin K1 epoxide + H2O <=> Gla protein precursor + Phylloquinol + CO2 + Oxygen (R05144, EC 4.1.1.90). Catalysed by vitamin K-dependent gamma-carboxylase: Ggcx (56316).
  2-Hydroxyglutarate <=> 2-Oxoglutarate. 2-Hydroxyglutarate + FAD <=> 2-Oxoglutarate + FADH2 (R03534, EC 1.1.99.2). Catalysed by 2-hydroxyglutarate dehydrogenase: L2hgdh (217666).
  Carbamate <=> Carbamoyl phosphate. ATP + Carbamate <=> ADP + Carbamoyl phosphate (R01395, EC 6.3.5.5). Catalysed by carbamoyl-phosphate synthase / aspartate carbamoyltransferase / dihydroorotase: Cad.
  L-Selenocysteine <=> L-Alanine + Hydrogen selenide. L-Selenocysteine + Reduced acceptor <=> Hydrogen selenide + L-Alanine + Acceptor (R03599, EC 4.4.1.16). Catalysed by selenocysteine lyase: Scly (50880).
  Hydrogen selenide <=> Selenophosphoric acid. ATP + Hydrogen selenide + H2O <=> AMP + Selenophosphoric acid + Orthophosphate (R03595, EC 2.7.9.3). Catalysed by selenide, water dikinase: Sephs1 (109079), Sephs2 (20768).
  Selenophosphoric acid <=> L-Selenocysteinyl-tRNA(Sec). O-Phosphoseryl-tRNA(Sec) + Selenophosphoric acid + H2O <=> L-Selenocysteinyl-tRNA(Sec) + 2 Orthophosphate (R08224, EC 2.9.1.2). Catalysed by O-phospho-L-seryl-tRNASec:L-selenocysteinyl-tRNA synthase: Sepsecs (211006).
  (9Z,11E)-(13S)-13-Hydroperoxyoctadeca-9,11-dienoic acid <=> Linoleate. Linoleate + Oxygen <=> (9Z,11E)-(13S)-13-Hydroperoxyoctadeca-9,11-dienoic acid (R03626, EC 1.13.11.33). Catalysed by arachidonate 15-lipoxygenase: Alox15 (11687).
  Linoleate <=> Phosphatidylcholine. Phosphatidylcholine + H2O <=> 1-Acyl-sn-glycero-3-phosphocholine + Linoleate (R07064, EC 3.1.1.4). Catalysed by secretory phospholipase A2: Pla2g1b, Pla2g2a, Pla2g2c, Pla2g2d, Pla2g5, Pla2g3, Pla2g10, Pla2g2e, Pla2g2f, Pla2g12a, Pla2g12b; phospholipase B1, membrane-associated: Plb1; cytosolic phospholipase A2: Pla2g4a, Pla2g4b, Pla2g4c, Pla2g4f, Pla2g4e, Pla2g4d; calcium-independent phospholipase A2: Pla2g6; HRAS-like suppressor 3: Plaat3.
  Glutaminyl-tRNA <=> L-Glutamine. ATP + L-Glutamine + tRNA(Gln) <=> AMP + Diphosphate + Glutaminyl-tRNA (R03652, EC 6.1.1.18). Catalysed by glutaminyl-tRNA synthetase: Qars1 (97541).
  L-Dopachrome <=> 5,6-Dihydroxyindole-2-carboxylate (R03673, EC 5.3.3.12). Catalysed by dopachrome tautomerase: Dct (13190).
  5,6-Dihydroxyindole-2-carboxylate <=> 5,6-Indolequinone-2-carboxylic acid. 2 5,6-Dihydroxyindole-2-carboxylate + Oxygen <=> 2 5,6-Indolequinone-2-carboxylic acid + 2 H2O (R08965, EC 1.14.18.-). Catalysed by tyrosinase-related protein 1: Tyrp1 (22178).
  5,6-Dihydroxyindole <=> Indole-5,6-quinone. 2 5,6-Dihydroxyindole + Oxygen <=> 2 Indole-5,6-quinone + 2 H2O (R04884, EC 1.14.18.1). Catalysed by tyrosinase: Tyr.
  Aminoacetone <=> Methylglyoxal. Aminoacetone + H2O + Oxygen <=> Methylglyoxal + Ammonia + Hydrogen peroxide (R02529, EC 1.4.3.21, 1.4.3.4). Catalysed by monoamine oxidase: Maob, Maoa; primary-amine oxidase: Aoc3, Aoc2.
  Linoleoyl-CoA <=> gamma-Linolenoyl-CoA. Linoleoyl-CoA + 2 Ferrocytochrome b5 + Oxygen + 2 H+ <=> gamma-Linolenoyl-CoA + 2 Ferricytochrome b5 + 2 H2O (R03814, EC 1.14.19.3). Catalysed by acyl-CoA 6-desaturase (Delta-6 desaturase): Fads2 (56473).
  Phylloquinone <=> Phylloquinol. Phylloquinone + NADH + H+ <=> Phylloquinol + NAD+ (R03816, EC 1.6.5.2). Catalysed by NAD(P)H dehydrogenase (quinone): Nqo1.
  Tryparedoxin <=> Tryparedoxin disulfide. 2'-Deoxyribonucleoside diphosphate + Tryparedoxin disulfide + H2O <=> Ribonucleoside diphosphate + Tryparedoxin (R08363, EC 1.17.4.1). Catalysed by ribonucleoside-diphosphate reductase subunit M1: Rrm1; ribonucleoside-diphosphate reductase subunit M2: Rrm2, Rrm2b.

This pathway is Metabolic pathways - Mus musculus (house mouse).
KEGG pathway mmu01100
